SRR9274663.asm1 (Gibbons-Lab/2021_microbiome_course_data): Alternate Carbon, Levulinate Metabolism
Organism: an organism or community that the file does not name
7 reactions and 2 genes.
The model file names no subsystems; reactions are grouped by the subsystem or pathway that their identifiers have in BiGG, VMH, KEGG or MetaCyc, so a group may be only a fragment of its pathway.

1. Levulinate CoA ligase
   4 Oxopentanoate + ATP + CoA → 4 Oxopentanoyl CoA + AMP + Diphosphate  (cytosol)
   Genes: k141_29_198

2. 4 Oxopentanoyl CoA 4 dehydrogenase (NAD)
   4 Oxopentanoyl CoA + H+ + NADH → 4 Hydroxypentanoyl CoA + NAD+  (cytosol)
   Genes: k141_141_101

3. 4 Hydroxypentanoyl CoA kinase
   4 Hydroxypentanoyl CoA + ATP → 4 Phosphooxypentanoyl CoA + ADP + H+  (cytosol)

4. 4 (Phosphooxy pentanoyl CoA mutase
   4 Phosphooxypentanoyl CoA → 3 Pentenoyl CoA + Phosphate  (cytosol)

5. 4 (Phosphooxy pentanoyl CoA mutase
   3 Pentenoyl CoA ⇌ 2 Pentenoyl CoA  (cytosol)

6. 4 (Phosphooxy pentanoyl CoA mutase
   2 Pentenoyl CoA + H2O → 3-Hydroxypentoyl-CoA  (cytosol)

7. 4 Oxopentanoyl CoA 4 dehydrogenase (NADP)
   4 Oxopentanoyl CoA + H+ + NADPH → 4 Hydroxypentanoyl CoA + NADP+  (cytosol)
   Genes: k141_141_101

Genes: k141_141_101, k141_29_198